2-oxoglutarate decarboxylation to succinyl-CoA in Phytophthora infestans
Subsystem of 16bestgem Phytophthora infestans, a genome-scale metabolic model of Phytophthora infestans. It holds 3 reactions and 11 genes.

reaction | equation | compartment | EC | gene rule | PMID
2OXOGLUTDECARB-RXN: 2-ketoglutarate dehydrogenase | 2-oxoglutarate + a [2-oxoglutarate dehydrogenase E2 protein] N6-lipoyl-L-lysine + H+ → a [2-oxoglutarate dehydrogenase E2 protein] N6-S-succinyldihydrolipoyl-L-lysine + CO2 | cytosol | - | (PITG_15705T0 and PITG_22743T0) or (PITG_18935T0 and PITG_15359T0 and PITG_19802T0) or (PITG_16966T0) or (PITG_18935T0 and PITG_15359T0) or (PITG_21517T0 and PITG_00553T0) or (PITG_10016T0) or (PITG_19191T0) or (PITG_19191T0 and PITG_21517T0 and PITG_00553T0) or (PITG_19802T0) or (PITG_19191T0 and PITG_16966T0 and PITG_21517T0 and PITG_00553T0) | -
RXN0-1147: dihydrolipoamide S-succinyltransferase | CoA + a [2-oxoglutarate dehydrogenase E2 protein] N6-S-succinyldihydrolipoyl-L-lysine → succinyl-CoA + a [2-oxoglutarate dehydrogenase E2 protein] N6-dihydrolipoyl-L-lysine | cytosol | - | (PITG_15705T0 and PITG_22743T0) or (PITG_19690T0) or (PITG_22743T0) or (PITG_15705T0) | -
RXN-7716 | NAD+ + a [2-oxoglutarate dehydrogenase E2 protein] N6-dihydrolipoyl-L-lysine → a [2-oxoglutarate dehydrogenase E2 protein] N6-lipoyl-L-lysine + NADH + H+ | cytosol | - | (PITG_18935T0 and PITG_15359T0 and PITG_19802T0) or (PITG_18935T0 and PITG_15359T0) or (PITG_19802T0) | -